Gluconic acid/Gluconate metabolism in an organism or community that the file does not name
Subsystem of model with BCC7051 biomass (nachonase/corOryzae), a genome-scale metabolic model of an organism or community that the file does not name. It holds 3 reactions and 4 genes.

1. Glucose oxidase (r246), EC 1.1.3.4
   beta-d-glucose + o2 ⇌ h2o2 + d-glucono-1,5-lactone  (cytosol)
   Genes: OAory_01010120 or OAory_01045700
   Note: Included by getModelFromHomology

2. Gluconolactonase (r250), EC 3.1.1.17
   h2o + d-glucono-1,5-lactone → d-gluconate  (cytosol)
   Genes: OAory_01018540 or OAory_01072080
   Note: Included by getModelFromHomology

3. Glucose oxidase (r247), EC 1.1.3.4
   beta-d-glucose + o2 ⇌ d-glucono-1,5-lactone + h2o2  (extracellular)
   Genes: OAory_01010120 or OAory_01045700
   Note: Included by getModelFromHomology